# Cardiolipin Biosynthesis CL(i-12:0/15:0/a-21:0/24:0) (SMP0311632)

Organism: Mus musculus
Category: Metabolite Pathway / Metabolic

## Summary
Cardiolipin (CL) is an important component of the inner mitochondrial membrane where it constitutes about 20% of the total lipid composition. It is essential for the optimal function of numerous enzymes that are involved in mitochondrial energy metabolism (Wikipedia). Cardiolipin biosynthesis occurs mainly in the mitochondria, but there also exists an alternative synthesis route for CDP-diacylglycerol that takes place in the endoplasmic reticulum. This second route may supplement this pathway. All membrane-localized enzymes are coloured dark green in the image. First, dihydroxyacetone phosphate (or glycerone phosphate) from glycolysis is used by the cytosolic enzyme glycerol-3-phosphate dehydrogenase [NAD(+)] to synthesize sn-glycerol 3-phosphate. Second, the mitochondrial outer membrane enzyme glycerol-3-phosphate acyltransferase esterifies an acyl-group to the sn-1 position of sn-glycerol 3-phosphate to form 1-acyl-sn-glycerol 3-phosphate (lysophosphatidic acid or LPA). Third, the enzyme 1-acyl-sn-glycerol-3-phosphate acyltransferase converts LPA into phosphatidic acid (PA or 1,2-diacyl-sn-glycerol 3-phosphate) by esterifying an acyl-group to the sn-2 position of the glycerol backbone. PA is then transferred to the inner mitochondrial membrane to continue cardiolipin synthesis. Fourth, magnesium-dependent phosphatidate cytidylyltransferase catalyzes the conversion of PA into CDP-diacylglycerol. Fifth, CDP-diacylglycerol--glycerol-3-phosphate 3-phosphatidyltransferase synthesizes phosphatidylglycerophosphate (PGP). Sixth, phosphatidylglycerophosphatase and protein-tyrosine phosphatase dephosphorylates PGP to form phosphatidylglycerol (PG). Last, cardiolipin synthase catalyzes the synthesis of cardiolipin by transferring a phosphatidyl group from a second CDP-diacylglycerol to PG. It requires a divalent metal cation cofactor.

## References
PMID 3027100, PMID 3755721, PMID 3015943, PMID 1721057, PMID 16682971, PMID 16141072